Cardiolipin Biosynthesis CL(i-12:0/a-25:0/i-12:0/i-16:0) (SMP0050855, PW051763)

Organism: Homo sapiens
Category: Disease

Summary:
Cardiolipin (CL) is an important component of the inner mitochondrial membrane where it constitutes about 20% of the total lipid composition. It is essential for the optimal function of numerous enzymes that are involved in mitochondrial energy metabolism. (Wikipedia) Cardiolipin biosynthesis occurs mainly in the mitochondria, but there also exists an alternative synthesis route for CDP-diacylglycerol that takes place in the endoplasmic reticulum. This second route may supplement this pathway. All membrane-localized enzymes are coloured dark green in the image. First, dihydroxyacetone phosphate (or glycerone phosphate) from glycolysis is used by the cytosolic enzyme glycerol-3-phosphate dehydrogenase [NAD(+)] to synthesize sn-glycerol 3-phosphate. Second, the mitochondrial outer membrane enzyme glycerol-3-phosphate acyltransferase esterifies an acyl-group to the sn-1 position of sn-glycerol 3-phosphate to form 1-acyl-sn-glycerol 3-phosphate (lysophosphatidic acid or LPA). Third, the enzyme 1-acyl-sn-glycerol-3-phosphate acyltransferase converts LPA into phosphatidic acid (PA or 1,2-diacyl-sn-glycerol 3-phosphate) by esterifying an acyl-group to the sn-2 position of the glycerol backbone. PA is then transferred to the inner mitochondrial membrane to continue cardiolipin synthesis. Fourth, magnesium-dependent phosphatidate cytidylyltransferase catalyzes the conversion of PA into CDP-diacylglycerol. Fifth, CDP-diacylglycerol--glycerol-3-phosphate 3-phosphatidyltransferase synthesizes phosphatidylglycerophosphate (PGP). Sixth, phosphatidylglycerophosphatase and protein-tyrosine phosphatase dephosphorylates PGP to form phosphatidylglycerol (PG). Last, cardiolipin synthase catalyzes the synthesis of cardiolipin by transferring a phosphatidyl group from a second CDP-diacylglycerol to PG. It requires a divalent metal cation cofactor. Newly synthesized cardiolipins undergo remodeling, a process carried out by the enzyme tafazzin. A mutated tafazzin gene disrupts this post-synthetic remodeling and causes Barth syndrome (BTHS), an X-linked human disease (PMID: 16973164). BTHS patients seem to lack acyl specificity and consequently, many potential cardiolipin species can exist (PMID: 16226238).

Proteins:
Phosphatidate cytidylyltransferase 2 (CDS2, O95674); Cardiolipin synthase (CRLS1, Q9UJA2); CDP-diacylglycerol--glycerol-3-phosphate 3-phosphatidyltransferase, mitochondrial (PGS1, Q32NB8); Glycerol-3-phosphate acyltransferase 1, mitochondrial (GPAM, Q9HCL2); Glycerol-3-phosphate dehydrogenase [NAD(+)], cytoplasmic (GPD1, P21695); Phosphatidylglycerophosphatase and protein-tyrosine phosphatase 1 (PTPMT1, Q8WUK0); 1-acyl-sn-glycerol-3-phosphate acyltransferase epsilon (AGPAT5, Q9NUQ2)

Metabolites:
Anteisopentacosanoyl-CoA; CDP-DG(i-12:0/a-25:0); CDP-DG(i-12:0/i-16:0); CL(i-12:0/a-25:0/i-12:0/i-16:0); Coenzyme A; Cytidine monophosphate; Cytidine triphosphate; Dihydroxyacetone phosphate; Glycerol 3-phosphate; Hydrogen Ion; Isododecanoyl-CoA; LPA(i-12:0/0:0); NAD; NADH; PA(i-12:0/a-25:0); PG(i-12:0/a-25:0); PGP(i-12:0/a-25:0); Phosphate; Pyrophosphate; Water

Reactions:
1. NADH + Dihydroxyacetone phosphate + Hydrogen Ion => NAD + Glycerol 3-phosphate; catalysed by Glycerol-3-phosphate dehydrogenase [NAD(+)], cytoplasmic (GPD1)
2. Isododecanoyl-CoA + Glycerol 3-phosphate => Coenzyme A + LPA(i-12:0/0:0); catalysed by Glycerol-3-phosphate acyltransferase 1, mitochondrial (GPAM)
3. LPA(i-12:0/0:0) + Anteisopentacosanoyl-CoA => Coenzyme A + PA(i-12:0/a-25:0); catalysed by 1-acyl-sn-glycerol-3-phosphate acyltransferase epsilon (AGPAT5)
4. PA(i-12:0/a-25:0) + Cytidine triphosphate => CDP-DG(i-12:0/a-25:0) + Pyrophosphate; catalysed by Phosphatidate cytidylyltransferase 2 (CDS2); EC 2.7.7.41
5. CDP-DG(i-12:0/a-25:0) + Glycerol 3-phosphate => Cytidine monophosphate + PGP(i-12:0/a-25:0); catalysed by CDP-diacylglycerol--glycerol-3-phosphate 3-phosphatidyltransferase, mitochondrial (PGS1); EC 2.7.8.5
6. Water + PGP(i-12:0/a-25:0) => PG(i-12:0/a-25:0) + Phosphate; catalysed by Phosphatidylglycerophosphatase and protein-tyrosine phosphatase 1 (PTPMT1)
7. PG(i-12:0/a-25:0) + CDP-DG(i-12:0/i-16:0) => Cytidine monophosphate + CL(i-12:0/a-25:0/i-12:0/i-16:0); catalysed by Cardiolipin synthase (CRLS1)

Linked pathways:
Glycolysis via Dihydroxyacetone phosphate

References:
PMID 16678169, PMID 21173190, PMID 22409430, PMID 18238778, PMID 16460752, PMID 24549054, PMID 7772607, PMID 14702039, PMID 17974005